(S)-lactate fermentation to propanoate, acetate and hydrogen in an organism or community that the file does not name
Subsystem of filtered-Reactions.tbl (DriesClose/Validation-PaRMMoSaHN), a genome-scale metabolic model of an organism or community that the file does not name. It holds 9 reactions and 10 genes.

reaction | equation | compartment | EC | gene rule | PMID
rxn00225_c0: ATP:acetate phosphotransferase | ATP + Acetate <=> ADP + Acetylphosphate | cytosol | 2.7.2.1 | KDHFCO_11885 or KDHFCO_11890 | -
rxn00173_c0: acetyl-CoA:phosphate acetyltransferase | Phosphate + Acetyl-CoA <=> CoA + Acetylphosphate | cytosol | 2.3.1.8 | KDHFCO_04030 | -
rxn00499_c0: (S)-Lactate:NAD+ oxidoreductase | NAD + L-Lactate <=> H+ + Pyruvate + NADH | cytosol | 1.1.1.27 | KDHFCO_02065 or KDHFCO_02475 or KDHFCO_05870 or KDHFCO_07460 | -
rxn00157_c0: Acetyl-CoA:formate C-acetyltransferase | Pyruvate + CoA => Acetyl-CoA + Formate | cytosol | 2.3.1.54 | KDHFCO_03345 | -
rxn00250_c0: Pyruvate:carbon-dioxide ligase (ADP-forming) | Pyruvate + ATP + H2CO3 => Phosphate + H+ + ADP + Oxaloacetate | cytosol | 6.4.1.1 | KDHFCO_03370 | -
rxn00799_c0: (S)-malate hydro-lyase (fumarate-forming) | L-Malate <=> H2O + Fumarate | cytosol | 4.2.1.2 | - | -
rxn02228_c0: 3-Mercaptolactate:NAD+ oxidoreductase | NAD + 3-Mercaptolactate <=> H+ + NADH + Mercaptopyruvate | cytosol | 1.1.1.27 | KDHFCO_02065 or KDHFCO_02475 or KDHFCO_05870 or KDHFCO_07460 | -
rxn04794_c0: propanoyl-CoA:formate C-propanoyltransferase | CoA + 2-Oxobutyrate => Formate + Propionyl-CoA | cytosol | 2.3.1.54 | KDHFCO_03345 | -
rxn15539_c0: methylmalonyl-CoA carboxy-lyase | H+ + L-methylmalonyl-CoA => CO2 + Propionyl-CoA | cytosol | 4.1.1.9 | KDHFCO_09245 | -